One subsystem of SRR9222313.asm1 (Gibbons-Lab/2021_microbiome_course_data), a genome-scale metabolic model of an organism or community that the file does not name: 3 reactions and 4 genes.
The model file names no subsystems; reactions are grouped by the subsystem or pathway that their identifiers have in BiGG, VMH, KEGG or MetaCyc, so a group may be only a fragment of its pathway.

reaction | equation | compartment | EC | gene rule | PMID
Phosphoribosylamine---glycine ligase | ATP + Glycine + 5-Phospho-beta-D-ribosylamine ⇌ ADP + N1-(5-Phospho-D-ribosyl)glycinamide + H+ + Phosphate | cytosol | 6.3.4.13 | k141_8_16 | -
Phosphoribosylformylglycinamidine cyclo-ligase | ATP + 2-(Formamido)-N1-(5-phospho-D-ribosyl)acetamidine → ADP + 5-amino-1-(5-phospho-D-ribosyl)imidazole + Phosphate + H+ | cytosol | 6.3.3.1 | k141_8_12 | -
Phosphoribosylaminoimidazole carboxylase  ATP dependent | 5-amino-1-(5-phospho-D-ribosyl)imidazole + ATP + CO2 + H2O → 5-amino-1-(5-phospho-D-ribosyl)imidazole-4-carboxylate + ADP + 2 H+ + Phosphate | cytosol | - | k141_8_17 and k141_8_18 | -

Genes: k141_8_17, k141_8_18, k141_8_16, k141_8_12

Subsystem: Purine metabolism (De novo)